One subsystem of reduced_model_ZeLa_P4_Bio144 (LewisLabUCSD/iCHO3K), a genome-scale metabolic model of an organism or community that the file does not name: 27 reactions and 8 genes.

reaction | equation | compartment | EC | gene rule | PMID
heparan sulfate proteoglycan protease, lysosome (endosome) | h2o + heparan sulfate proteoglycan => protein-linked serine residue (glycosaminoglycan attachment site) + heparan sulfate, free chain | lysosome | - | - | -
N-acetylglucosamine-6-sulfatase, lysosomal | h2o + heparan sulfate, free chain <=> H+ + sulfate + heparan sulfate, degradation product 1 | lysosome | - | Gns | -
heparan-N-sulfatase, lysosomal | h2o + heparan sulfate, degradation product 1 => H+ + sulfate + heparan sulfate, degradation product 2 | lysosome | - | Sgsh | -
heparan-glucosaminide N-acetyltransferase, lysosomal | acetyl-coa [cytosol] + heparan sulfate, degradation product 2 [lysosome] => CoA [cytosol] + H+ [lysosome] + heparan sulfate, degradation product 3 [lysosome] | several | - | Hgsnat | -
alpha-N-acetylglucosaminidase, lysosomal | h2o + heparan sulfate, degradation product 3 => n-acetyl-d-glucosamine + heparan sulfate, degradation product 4 | lysosome | - | Naglu | -
alpha-L-iduronidase, lysosomal | h2o + heparan sulfate, degradation product 4 => l-iduronate + heparan sulfate, degradation product 5 | lysosome | - | Idua | -
N-acetylglucosamine-6-sulfatase, lysosomal | h2o + heparan sulfate, degradation product 5 <=> H+ + sulfate + heparan sulfate, degradation product 6 | lysosome | - | Gns | -
heparan-N-sulfatase, lysosomal | h2o + heparan sulfate, degradation product 6 => H+ + sulfate + heparan sulfate, degradation product 7 | lysosome | - | Sgsh | -
heparan-glucosaminide N-acetyltransferase, lysosomal | acetyl-coa [cytosol] + heparan sulfate, degradation product 7 [lysosome] => CoA [cytosol] + H+ [lysosome] + heparan sulfate, degradation product 8 [lysosome] | several | - | Hgsnat | -
alpha-N-acetylglucosaminidase, lysosomal | h2o + heparan sulfate, degradation product 8 => n-acetyl-d-glucosamine + heparan sulfate, degradation product 9 | lysosome | - | Naglu | -
beta-glucuronidase, lysosomal | h2o + heparan sulfate, degradation product 9 => d-glucuronate + heparan sulfate, degradation product 10 | lysosome | - | Hpse or Gusb | -
N-acetylglucosamine-3-sulfatase, lysosomal | h2o + heparan sulfate, degradation product 10 <=> H+ + sulfate + heparan sulfate, degradation product 11 | lysosome | - | - | -
N-acetylglucosamine-6-sulfatase, lysosomal | h2o + heparan sulfate, degradation product 11 <=> H+ + sulfate + heparan sulfate, degradation product 12 | lysosome | - | Gns | -
heparan-N-sulfatase, lysosomal | h2o + heparan sulfate, degradation product 12 => H+ + sulfate + heparan sulfate, degradation product 13 | lysosome | - | Sgsh | -
heparan-glucosaminide N-acetyltransferase, lysosomal | acetyl-coa [cytosol] + heparan sulfate, degradation product 13 [lysosome] => CoA [cytosol] + H+ [lysosome] + heparan sulfate, degradation product 14 [lysosome] | several | - | Hgsnat | -
alpha-N-acetylglucosaminidase, lysosomal | h2o + heparan sulfate, degradation product 14 => n-acetyl-d-glucosamine + heparan sulfate, degradation product 15 | lysosome | - | Naglu | -
iduronate-2-sulfatase, lysosomal | h2o + heparan sulfate, degradation product 15 => H+ + sulfate + heparan sulfate, degradation product 16 | lysosome | - | Ids | -
alpha-L-iduronidase, lysosomal | h2o + heparan sulfate, degradation product 16 => l-iduronate + heparan sulfate, degradation product 17 | lysosome | - | Idua | -
N-acetylglucosamine-3-sulfatase, lysosomal | h2o + heparan sulfate, degradation product 17 <=> H+ + sulfate + heparan sulfate, degradation product 18 | lysosome | - | - | -
heparan-N-sulfatase, lysosomal | h2o + heparan sulfate, degradation product 18 => H+ + sulfate + heparan sulfate, degradation product 19 | lysosome | - | Sgsh | -
heparan-glucosaminide N-acetyltransferase, lysosomal | acetyl-coa [cytosol] + heparan sulfate, degradation product 19 [lysosome] => CoA [cytosol] + H+ [lysosome] + heparan sulfate, degradation product 20 [lysosome] | several | - | Hgsnat | -
alpha-N-acetylglucosaminidase, lysosomal | h2o + heparan sulfate, degradation product 20 => n-acetyl-d-glucosamine + heparan sulfate, degradation product 21 | lysosome | - | Naglu | -
iduronate-2-sulfatase, lysosomal | h2o + heparan sulfate, degradation product 21 => H+ + sulfate + heparan sulfate, degradation product 22 | lysosome | - | Ids | -
alpha-L-iduronidase, lysosomal | h2o + heparan sulfate, degradation product 22 => l-iduronate + heparan sulfate, degradation product 23 | lysosome | - | Idua | -
N-acetylglucosamine-3-sulfatase, lysosomal | h2o + heparan sulfate, degradation product 23 <=> H+ + sulfate + heparan sulfate, degradation product 24 | lysosome | - | - | -
alpha-N-acetylglucosaminidase, lysosomal | h2o + heparan sulfate, degradation product 24 => n-acetyl-d-glucosamine + heparan sulfate, degradation product 25 | lysosome | - | Naglu | -
degradation of proteoglycan linkage region, lysosomal | 3 h2o + heparan sulfate, degradation product 25 => 2 d-galactose + d-glucuronate + aldehydo-d-xylose | lysosome | - | - | -

Genes: Hpse, Gusb, Naglu, Sgsh, Hgsnat, Idua, Ids, Gns

Subsystem: HEPARAN SULFATE DEGRADATION